One subsystem of Path2Models BMID000000140859, a genome-scale metabolic model of Tannerella forsythia (strain ATCC 43037 / JCM 10827 / FDC 338): 15 reactions and 16 genes.
The model assigns no subsystems; reactions are grouped by the KEGG pathway of their KEGG reaction, so a group may be only a fragment of its pathway. Arrows are two-way because the pipeline did not curate directions.

1. Succinate:ubiquinone oxidoreductase, EC 1.3.5.1
   succinate(2-) + Ubiquinone <=> Ubiquinol + fumarate(2-)  (intracellular)
   Genes: BFO_RS07150 [BFO_1636] or BFO_RS07155 [BFO_1637] or BFO_RS07160 [BFO_1638]
   KEGG R02164

2. L-glutamate 1-carboxy-lyase (4-aminobutanoate-forming), EC 4.1.1.15, 4.1.1.19
   H(+) + L-glutamate <=> CO(2) + 4-aminobutanoate  (intracellular)
   Genes: MetaCyc_GHRQ_317_MONOMER
   KEGG R00261

3. pyruvate:ferredoxin 2-oxidoreductase (CoA-acetylating), EC 1.2.7.-, 1.2.7.1
   H(+) + CO(2) + reduced ferredoxin + acetyl-CoA(4-) <=> CoA + oxidized ferredoxin + pyruvate  (intracellular)
   Genes: hpdB [BFO_0133] or lpdA [BFO_3055] or nifJ [BFO_3126] or MetaCyc_GHRQ_2972_MONOMER
   KEGG R01196

4. Acetyl-CoA:formate C-acetyltransferase, EC 1.97.1.4, 2.3.1.54
   CoA + pyruvate <=> acetyl-CoA(4-) + formate  (intracellular)
   Genes: hpdB [BFO_0133] or lpdA [BFO_3055] or MetaCyc_GHRQ_132_MONOMER
   KEGG R00212

5. Butanoyl-CoA:acetate CoA-transferase, EC 2.8.3.8
   acetyl-CoA(4-) + butyrate <=> butanoyl-CoA + acetate  (intracellular)
   Genes: MetaCyc_GHRQ_1482_MONOMER
   KEGG R01179

6. acetyl-CoA: 4-hydroxybutanoate CoA transferase, EC 2.8.3.-
   acetyl-CoA(4-) + 4-hydroxybutyrate <=> 4-hydroxybutyryl-CoA(4-) + acetate  (intracellular)
   Genes: MetaCyc_GHRQ_1482_MONOMER
   KEGG R05336

7. 4-hydroxybutanoyl-CoA hydro-lyase, EC 4.2.1.120
   H2O + vinylacetyl-CoA(4-) <=> 4-hydroxybutyryl-CoA(4-)  (intracellular)
   Genes: BFO_RS06455 [BFO_1484]
   KEGG R05337

8. butanal:NAD+ oxidoreductase (CoA-acylating), EC 1.2.1.10, 1.2.1.57
   H(+) + NADH(2-) + butanoyl-CoA <=> butanal + CoA + NAD(+)  (intracellular)
   Genes: BFO_RS06475 [BFO_1488]
   KEGG R01172

9. R03545, EC 1.1.1.-
   H(+) + butanal + NADPH <=> butan-1-ol + NADP(+)  (intracellular)
   KEGG R03545

10. R03544, EC 1.1.1.-
   H(+) + NADH(2-) + butanal <=> butan-1-ol + NAD(+)  (intracellular)
   Genes: MetaCyc_GHRQ_2398_MONOMER
   KEGG R03544

11. butanal:NADP+ oxidoreductase (CoA-acylating), EC 1.2.1.10, 1.2.1.57
   H(+) + butanoyl-CoA + NADPH <=> butanal + CoA + NADP(+)  (intracellular)
   KEGG R01173

12. butanoyl-CoA:NADP+ 2,3-oxidoreductase, EC 1.3.1.86
   H(+) + crotonoyl-CoA(4-) + NADPH <=> butanoyl-CoA + NADP(+)  (intracellular)
   Genes: MetaCyc_GHRQ_1485_MONOMER
   KEGG R09738

13. Glutaconyl-1-CoA carboxy-lyase, EC 1.3.8.6, 4.1.1.70
   H(+) + trans-glutaconyl-CoA <=> CO(2) + crotonoyl-CoA(4-)  (intracellular)
   Genes: MetaCyc_GHRQ_962_MONOMER
   KEGG R03028

14. Vinylacetyl-CoA delta3-delta2-isomerase, EC 5.3.3.3
   crotonoyl-CoA(4-) <=> vinylacetyl-CoA(4-)  (intracellular)
   Genes: BFO_RS06455 [BFO_1484]
   KEGG R03031

15. (3R)-3-Hydroxybutanoyl-CoA hydro-lyase, EC 1.1.1.36, 4.2.1.55
   H2O + crotonoyl-CoA(4-) <=> (R)-3-hydroxybutanoyl-CoA(4-)  (intracellular)
   Genes: MetaCyc_GHRQ_3045_MONOMER
   KEGG R03027

Genes: hpdB, lpdA, MetaCyc_GHRQ_132_MONOMER, BFO_RS06455, BFO_RS06475, nifJ, MetaCyc_GHRQ_2972_MONOMER, BFO_RS07150, BFO_RS07155, BFO_RS07160, MetaCyc_GHRQ_3045_MONOMER, MetaCyc_GHRQ_317_MONOMER, MetaCyc_GHRQ_962_MONOMER, MetaCyc_GHRQ_1482_MONOMER, MetaCyc_GHRQ_1485_MONOMER, MetaCyc_GHRQ_2398_MONOMER

Subsystem: Butanoate metabolism